Histidine metabolism in an organism or community that the file does not name
Subsystem of SRR9274935.asm1 (Gibbons-Lab/2021_microbiome_course_data), a genome-scale metabolic model of an organism or community that the file does not name. It holds 16 reactions and 13 genes.
The model file names no subsystems; reactions are grouped by the subsystem or pathway that their identifiers have in BiGG, VMH, KEGG or MetaCyc, so a group may be only a fragment of its pathway.

1. Allantoate amidinohydrolase  reversible, EC 3.5.3.4
   Allantoate + H2O ⇌ (-)-Ureidoglycolate + Urea  (cytosol)

2. Phosphoribosylpyrophosphate synthetase, EC 2.7.6.1
   ATP + Alpha-D-Ribose 5-phosphate ⇌ AMP + H+ + 5-Phospho-alpha-D-ribose 1-diphosphate  (cytosol)
   Genes: k141_18_77 or k141_53_190

3. ATP phosphoribosyltransferase, EC 2.4.2.17
   ATP + 5-Phospho-alpha-D-ribose 1-diphosphate → Diphosphate + 1-(5-Phosphoribosyl)-ATP  (cytosol)
   Genes: k141_15_11

4. Phosphoribosyl-ATP pyrophosphatase, EC 3.6.1.31
   H2O + 1-(5-Phosphoribosyl)-ATP → H+ + Diphosphate + 1-(5-Phosphoribosyl)-AMP  (cytosol)
   Genes: k141_15_12 or k141_17_42 or k141_64_9

5. Phosphoribosyl-AMP cyclohydrolase, EC 3.5.4.19
   H2O + 1-(5-Phosphoribosyl)-AMP → 1-(5-Phosphoribosyl)-5-[(5-phosphoribosylamino)methylideneamino]imidazole-4-carboxamide  (cytosol)
   Genes: k141_17_42 or k141_64_9

6. 1-(5-phosphoribosyl)-5-[(5-phosphoribosylamino)methylideneamino)imidazole-4-carboxamide isomerase, EC 5.3.1.16
   1-(5-Phosphoribosyl)-5-[(5-phosphoribosylamino)methylideneamino]imidazole-4-carboxamide ⇌ 5-[(5-phospho-1-deoxyribulos-1-ylamino)methylideneamino]-1-(5-phosphoribosyl)imidazole-4-carboxamide  (cytosol)
   Genes: k141_17_37 or k141_64_10

7. Imidazole-glycerol-3-phosphate synthase, EC 2.4.2.-, 4.1.3.-
   L-Glutamine + 5-[(5-phospho-1-deoxyribulos-1-ylamino)methylideneamino]-1-(5-phosphoribosyl)imidazole-4-carboxamide → 5-Amino-1-(5-Phospho-D-ribosyl)imidazole-4-carboxamide + D-erythro-1-(Imidazol-4-yl)glycerol 3-phosphate + L-Glutamate + H+  (cytosol)
   Genes: k141_64_10 or (k141_17_38 and k141_64_10)

8. Imidazoleglycerol-phosphate dehydratase, EC 4.2.1.19
   D-erythro-1-(Imidazol-4-yl)glycerol 3-phosphate → H2O + 3-(Imidazol-4-yl)-2-oxopropyl phosphate  (cytosol)
   Genes: k141_17_40

9. Histidinol-phosphate transaminase, EC 2.6.1.9
   L-Glutamate + 3-(Imidazol-4-yl)-2-oxopropyl phosphate → 2-Oxoglutarate + L-Histidinol phosphate  (cytosol)
   Genes: k141_17_38 or k141_17_41 or k141_53_12

10. Histidinol-phosphatase, EC 3.1.3.15
   H2O + L-Histidinol phosphate → L-Histidinol + Phosphate  (cytosol)
   Genes: k141_17_40

11. Histidinol dehydrogenase, cytosol, EC 1.1.1.23
   H2O + L-Histidinol + 2 NAD+ → 3 H+ + L-Histidine + 2 NADH  (cytosol)
   Genes: k141_17_42

12. Histidase r, EC 4.3.1.3
   L-Histidine → Ammonium + Urocanate  (cytosol)
   Genes: k141_4_5

13. Urocanase, EC 4.2.1.49
   H2O + Urocanate → 4-Imidazolone-5-propanoate  (cytosol)

14. Histidinol dehydrogenase, EC 1.1.1.23
   H2O + L-Histidinol + 2 NAD+ → 3 H+ + L-Histidine + 2 NADH  (cytosol)
   Genes: k141_17_42

15. Histidinol dehydrogenase step (Histidinal forming)
   L-Histidinol + NAD+ ⇌ H+ + L-histidinal + NADH  (cytosol)
   Genes: k141_17_42

16. Histidinol dehydrogenase (histidine forming)
   H2O + L-histidinal + NAD+ → 2 H+ + L-Histidine + NADH  (cytosol)
   Genes: k141_17_42

Genes: k141_15_11, k141_17_42, k141_4_5, k141_17_40, k141_17_38, k141_17_41, k141_53_12, k141_64_10, k141_64_9, k141_15_12, k141_17_37, k141_18_77, k141_53_190